One subsystem of AGORA2 Pseudomonas fluorescens A506, a genome-scale metabolic model of Pseudomonas fluorescens A506, version 2.01: 27 reactions and 37 genes.
Reactions are grouped by the subsystem they have in other AGORA2 strains.

reaction | equation | compartment | EC | gene rule | PMID
alcohol dehydrogenase (ethanol) | Ethanol + NAD+ ⇌ Acetaldehyde + H+ + NADH | cytoplasm | 1.1.1.1, 1.1.1.71 | PFLA506_RS17865 or PFLA506_RS06795 or PFLA506_RS19690 or PFLA506_RS24080 | -
Aldehyde Dehydrogenase (Acetaldehyde, NAD) | Acetaldehyde + H2O + NAD+ → Acetate + 2 H+ + NADH | cytoplasm | 1.2.1.3, 1.2.1.5 | PFLA506_RS26445 or PFLA506_RS12530 or PFLA506_RS26000 or PFLA506_RS13140 or PFLA506_RS23405 or PFLA506_RS25145 | -
Acetyl Coenzyme A Synthetase | Acetate + ATP + CoA → Acetyl-CoA + AMP + Diphosphate | cytoplasm | 6.2.1.1 | PFLA506_RS22420 or PFLA506_RS20140 | -
pyruvate dehydrogenase (dihydrolipoamide) reversible | S-Acetyldihydrolipoamide + CoA ⇌ Acetyl-CoA + dihydrolipoamide | cytoplasm | 2.3.1.12 | PFLA506_RS02230 or PFLA506_RS11470 | -
pyruvate dehydrogenase (dihydrolipoamide dehydrogenase) | dihydrolipoamide + NAD+ → H+ + lipoamide + NADH | cytoplasm | 1.8.1.4 | PFLA506_RS16525 or PFLA506_RS09125 | -
aldehyde dehydrogenase D glyceraldehyde NAD | D-Glyceraldehyde + H2O + NAD+ → D-glycerate + 2 H+ + NADH | cytoplasm | - | PFLA506_RS26445 or PFLA506_RS12530 or PFLA506_RS13140 or PFLA506_RS26000 or PFLA506_RS25145 or PFLA506_RS23405 | -
Enolase | D-Glycerate 2-phosphate ⇌ H2O + Phosphoenolpyruvate | cytoplasm | 4.2.1.11 | PFLA506_RS06210 | -
Pyruvate Kinase | ADP + H+ + Phosphoenolpyruvate → ATP + Pyruvate | cytoplasm | 2.7.1.40 | PFLA506_RS09005 or PFLA506_RS21035 | -
L-Lactate Dehydrogenase | L-lactate + NAD+ ⇌ H+ + NADH + Pyruvate | cytoplasm | 1.1.1.27 | PFLA506_RS17880 or PFLA506_RS11670 | -
phosphoenolpyruvate synthase | ATP + H2O + Pyruvate → AMP + 2 H+ + Phosphoenolpyruvate + phosphate | cytoplasm | 2.7.9.2 | PFLA506_RS19380 | -
fructose-1-phosphate kinase | ATP + D-Fructose 1-phosphate → ADP + D-Fructose 1,6-bisphosphate + H+ | cytoplasm | 2.7.1.56 | unknown gene and PFLA506_RS03960 | -
Fructose-Bisphosphate Aldolase | D-Fructose 1,6-bisphosphate ⇌ Dihydroxyacetone phosphate + Glyceraldehyde 3-phosphate | cytoplasm | 4.1.2.13 | PFLA506_RS24705 | -
Triose-Phosphate Isomerase | Dihydroxyacetone phosphate ⇌ Glyceraldehyde 3-phosphate | cytoplasm | 5.3.1.1 | PFLA506_RS22485 | -
Glyceraldehyde-3-Phosphate Dehydrogenase | Glyceraldehyde 3-phosphate + NAD+ + phosphate ⇌ 3-Phospho-D-glyceroyl phosphate + H+ + NADH | cytoplasm | 1.2.1.12, 1.2.1.59 | PFLA506_RS21110 | -
D-Glyceraldehyde-3-phosphate:NADP+ oxidoreductase(phosphorylating) | Glyceraldehyde 3-phosphate + NADP+ + phosphate ⇌ 3-Phospho-D-glyceroyl phosphate + H+ + NADPH | cytoplasm | 1.2.1.13, 1.2.1.59 | PFLA506_RS07785 | -
Phosphoglycerate Kinase | 3-Phospho-D-glycerate + ATP ⇌ 3-Phospho-D-glyceroyl phosphate + ADP | cytoplasm | 2.7.2.3 | PFLA506_RS24720 | -
Fructose-Bisphosphatase | D-Fructose 1,6-bisphosphate + H2O → D-Fructose 6-phosphate + phosphate | cytoplasm | 3.1.3.11 | PFLA506_RS01665 | -
beta-D-Glucose 6-phosphate ketol-isomerase | beta-D-glucose 6-phosphate ⇌ D-Fructose 6-phosphate | cytoplasm | 5.3.1.9 | PFLA506_RS22415 | -
Phosphofructokinase | ATP + D-Fructose 6-phosphate → ADP + D-Fructose 1,6-bisphosphate + H+ | cytoplasm | 2.7.1.11 | - | -
Glucose-6-Phosphate Isomerase | D-Glucose 6-phosphate ⇌ D-Fructose 6-phosphate | cytoplasm | 5.3.1.9 | PFLA506_RS22415 | -
aldose 1-epimerase (glucose), reversible | beta D-glucose ⇌ D-glucose | cytoplasm | 5.1.3.3 | PFLA506_RS26360 or PFLA506_RS20495 or PFLA506_RS16470 | -
Hexokinase (D-Glucose:ATP) | ATP + D-glucose → ADP + D-Glucose 6-phosphate + H+ | cytoplasm | 2.7.1.1, 2.7.1.2 | PFLA506_RS21100 | -
alpha-D-Glucose 6-phosphate ketol-isomerase | D-Glucose 6-phosphate ⇌ beta-D-glucose 6-phosphate | cytoplasm | 5.3.1.9 | PFLA506_RS22415 | -
Phosphoglucomutase | D-Glucose 1-phosphate ⇌ D-Glucose 6-phosphate | cytoplasm | 5.4.2.2, 5.4.2.5, 5.4.2.8 | PFLA506_RS12920 or PFLA506_RS26040 | -
ATPD-glucose 6-phosphotransferase | ATP + beta D-glucose → ADP + beta-D-glucose 6-phosphate + H+ | cytoplasm | 2.7.1.1 | PFLA506_RS21100 | -
Phosphofructokinase | ATP + D-Tagatose 6-phosphate → ADP + H+ + D-Tagatose 1,6-biphosphate | cytoplasm | 2.7.1.11 | unknown gene and PFLA506_RS03960 | -
Phosphoglycerate Mutase | D-Glycerate 2-phosphate ⇌ 3-Phospho-D-glycerate | cytoplasm | 5.4.2.1, 5.4.2.11, 5.4.2.12 | PFLA506_RS01595 | -

Genes: PFLA506_RS22420, PFLA506_RS20140, PFLA506_RS17865, PFLA506_RS06795, PFLA506_RS19690, PFLA506_RS24080, PFLA506_RS26445, PFLA506_RS12530, PFLA506_RS26000, PFLA506_RS13140, PFLA506_RS23405, PFLA506_RS25145, PFLA506_RS06210, PFLA506_RS24705, PFLA506_RS01665, PFLA506_RS03960, PFLA506_RS22415, PFLA506_RS26360, PFLA506_RS20495, PFLA506_RS16470, PFLA506_RS21110, PFLA506_RS07785, PFLA506_RS21100, PFLA506_RS17880, PFLA506_RS11670, PFLA506_RS02230, PFLA506_RS11470, PFLA506_RS16525, PFLA506_RS09125, PFLA506_RS24720, PFLA506_RS01595, PFLA506_RS12920, PFLA506_RS26040, PFLA506_RS19380, PFLA506_RS09005, PFLA506_RS21035, PFLA506_RS22485

Subsystem: Glycolysis/gluconeogenesis